Cysteine and methionine metabolism in an organism or community that the file does not name
Subsystem of bin30.mdl (vicru93/Community-scale-metabolic-modelling-in-AD), a genome-scale metabolic model of an organism or community that the file does not name. It holds 13 reactions and 25 genes.
The model file names no subsystems; reactions are grouped by the subsystem or pathway that their identifiers have in BiGG, VMH, KEGG or MetaCyc, so a group may be only a fragment of its pathway.

1. acetyl-CoA:L-serine O-acetyltransferase, EC 2.3.1.30
   Acetyl-CoA + L-Serine => CoA + O-Acetyl-L-serine  (cytosol)
   Genes: bin30.fa_assembly.RAST.CDS.993 and bin30.fa_assembly.RAST.CDS.993_mRNA

2. O3-acetyl-L-serine:hydrogen-sulfide 2-amino-2-carboxyethyltransferase, EC 2.5.1.47, 2.5.1.65
   H2S + O-Acetyl-L-serine => Acetate + L-Cysteine  (cytosol)
   Genes: bin30.fa_assembly.RAST.CDS.1215_mRNA and bin30.fa_assembly.RAST.CDS.1215 and bin30.fa_assembly.RAST.CDS.994_mRNA and bin30.fa_assembly.RAST.CDS.994

3. L-Cysteine:2-oxoglutarate aminotransferase, EC 2.6.1.1, 2.6.1.3
   2-Oxoglutarate + L-Cysteine <=> L-Glutamate + Mercaptopyruvate  (cytosol)
   Genes: bin30.fa_assembly.RAST.CDS.2069 and bin30.fa_assembly.RAST.CDS.2069_mRNA and bin30.fa_assembly.RAST.CDS.13

4. L-Cysteate:2-oxoglutarate aminotransferase, EC 2.6.1.1
   2-Oxoglutarate + L-Cysteate <=> L-Glutamate + 3-Sulfopyruvate  (cytosol)
   Genes: bin30.fa_assembly.RAST.CDS.2069 and bin30.fa_assembly.RAST.CDS.2069_mRNA and bin30.fa_assembly.RAST.CDS.13

5. O-Succinyl-L-homoserine succinate-lyase (adding cysteine), EC 4.2.99.9, 2.5.1.48
   L-Cysteine + O-Succinyl-L-homoserine => Succinate + H+ + (2R)-2-azaniumyl-4-{[(2R)-2-azaniumyl-2-carboxylatoethyl]sulfanyl}butanoate  (cytosol)
   Genes: bin30.fa_assembly.RAST.CDS.206 and bin30.fa_assembly.RAST.CDS.1216

6. O-acetyl-L-homoserine:hydrogen sulfide S-(3-amino-3-carboxypropyl)transferase, EC 4.2.99.10, 2.5.1.49
   H2S + O-Acetyl-L-homoserine => Acetate + Homocysteine  (cytosol)
   Genes: bin30.fa_assembly.RAST.CDS.206 and bin30.fa_assembly.RAST.CDS.1216

7. 5-Methyltetrahydrofolate:L-homocysteine S-methyltransferase, EC 2.1.1.13
   Homocysteine + 5-Methyltetrahydrofolate <=> L-Methionine + Tetrahydrofolate  (cytosol)
   Genes: bin30.fa_assembly.RAST.CDS.399_mRNA and bin30.fa_assembly.RAST.CDS.399

8. ATP:L-methionine S-adenosyltransferase, EC 2.5.1.6
   H2O + ATP + L-Methionine => Phosphate + PPi + S-Adenosyl-L-methionine + H+  (cytosol)
   Genes: bin30.fa_assembly.RAST.CDS.163_mRNA and bin30.fa_assembly.RAST.CDS.163

9. L-methionine:oxidized-thioredoxin S-oxidoreductase, EC 1.8.4.14, 1.8.4.13
   H2O + L-Methionine + trdox <=> L-Methionine S-oxide + trdrd  (cytosol)
   Genes: (bin30.fa_assembly.RAST.CDS.2090_mRNA and bin30.fa_assembly.RAST.CDS.2090) or (bin30.fa_assembly.RAST.CDS.1479 and bin30.fa_assembly.RAST.CDS.1479_mRNA)

10. O-acetyl-L-homoserine acetate-lyase (L-homocysteine forming)
   H2S2O3 + O-Acetyl-L-homoserine + trdrd => Acetate + H+ + Sulfite + Homocysteine + trdox  (cytosol)
   Genes: bin30.fa_assembly.RAST.CDS.206 and bin30.fa_assembly.RAST.CDS.1216

11. S-Adenosyl-L-homocysteine hydrolase, EC 3.3.1.1
   H2O + S-Adenosyl-homocysteine => Homocysteine + Adenosine  (cytosol)
   Genes: bin30.fa_assembly.RAST.CDS.2237_mRNA and bin30.fa_assembly.RAST.CDS.2237 and bin30.fa_assembly.RAST.CDS.2052_mRNA and bin30.fa_assembly.RAST.CDS.2052

12. Succinyl-CoA:L-homoserine O-succinyltransferase, EC 2.3.1.46
   Succinyl-CoA + L-Homoserine => CoA + O-Succinyl-L-homoserine  (cytosol)
   Genes: bin30.fa_assembly.RAST.CDS.1064 and bin30.fa_assembly.RAST.CDS.1064_mRNA

13. O4-succinyl-L-homoserine:hydrogen sulfide S-(3-amino-3-carboxypropyl)transferase, EC 2.5.1.48, 2.5.1.-
   H2S + O-Succinyl-L-homoserine => Succinate + Homocysteine  (cytosol)
   Genes: bin30.fa_assembly.RAST.CDS.206 and bin30.fa_assembly.RAST.CDS.1216

Genes: bin30.fa_assembly.RAST.CDS.993, bin30.fa_assembly.RAST.CDS.993_mRNA, bin30.fa_assembly.RAST.CDS.1215_mRNA, bin30.fa_assembly.RAST.CDS.1215, bin30.fa_assembly.RAST.CDS.994_mRNA, bin30.fa_assembly.RAST.CDS.994, bin30.fa_assembly.RAST.CDS.206, bin30.fa_assembly.RAST.CDS.1216, bin30.fa_assembly.RAST.CDS.163_mRNA, bin30.fa_assembly.RAST.CDS.163, bin30.fa_assembly.RAST.CDS.2069, bin30.fa_assembly.RAST.CDS.2069_mRNA, bin30.fa_assembly.RAST.CDS.13, bin30.fa_assembly.RAST.CDS.2090_mRNA, bin30.fa_assembly.RAST.CDS.2090, bin30.fa_assembly.RAST.CDS.1479, bin30.fa_assembly.RAST.CDS.1479_mRNA, bin30.fa_assembly.RAST.CDS.399_mRNA, bin30.fa_assembly.RAST.CDS.399, bin30.fa_assembly.RAST.CDS.2237_mRNA, bin30.fa_assembly.RAST.CDS.2237, bin30.fa_assembly.RAST.CDS.2052_mRNA, bin30.fa_assembly.RAST.CDS.2052, bin30.fa_assembly.RAST.CDS.1064, bin30.fa_assembly.RAST.CDS.1064_mRNA